Glyoxylate and dicarboxylate metabolism in Escherichia coli p0305293 9
Subsystem of AGORA2 Escherichia coli p0305293 9, a genome-scale metabolic model of Escherichia coli p0305293 9, version 2.01. It holds 17 reactions and 25 genes.

1. Formate Dehydrogenase (FDH), EC 1.2.1.2
   Formate + NAD+ => CO2 + NADH  (cytosol)
   Genes: ECP03052939_RS07925 or (ECP03052939_RS07910 or ECP03052939_RS07915) or ECP03052939_RS07920 or ECP03052939_RS08060 or ECP03052939_RS20595 or ECP03052939_RS20585 or ECP03052939_RS20590 or ECP03052939_RS20605

2. Glycolaldehyde dehydrogenase (GCALDDr), EC 1.2.1.21
   glycolaldehyde + H2O + NAD+ <=> glycolate + 2 H+ + NADH  (cytosol)
   Genes: ECP03052939_RS07625

3. Glycolate oxidase (GLYCTO1), EC 1.1.3.15
   glycolate + O2 => glyoxylate + Hydrogen peroxide  (cytosol)
   Genes: ECP03052939_RS15930 and unknown gene

4. glyoxalate carboligase (GLXCL), EC 4.1.1.47
   2 glyoxylate + H+ => 2-Hydroxy-3-oxopropanoate + CO2  (cytosol)
   Genes: ECP03052939_RS02505

5. hydroxypyruvate isomerase (HPYRI), EC 5.3.1.22
   3-hydroxypyruvate <=> 2-Hydroxy-3-oxopropanoate  (cytosol)
   Genes: ECP03052939_RS02510 or ECP03052939_RS14350

6. tartronate semialdehyde reductase irreversible (TRSAR)
   2-Hydroxy-3-oxopropanoate + H+ + NADH => D-glycerate + NAD+  (cytosol)
   Genes: ECP03052939_RS02515 or ECP03052939_RS16705

7. tartronate semialdehyde reductase, NADP (TRSARry), EC 1.1.1.60
   2-Hydroxy-3-oxopropanoate + H+ + NADPH <=> D-glycerate + NADP+  (cytosol)
   Genes: ECP03052939_RS16705 or ECP03052939_RS02515

8. Glyoxylate synthase, reversible (GLXS), EC 2.3.3.9
   CoA + H+ + L-malate <=> Acetyl-CoA + glyoxylate + H2O  (cytosol)
   Genes: 1116097.3.3083_45.peg or 1116097.3.4116_44.peg

9. Glycolate oxidase (GLYCTO2), EC 1.1.3.15
   glycolate + Ubiquinone-8 => glyoxylate + Ubiquinol-8  (cytosol)
   Genes: ECP03052939_RS15930 and ECP03052939_RS15920 and ECP03052939_RS15925

10. Glycolate oxidase (GLYCTO3), EC 1.1.3.15
   glycolate + Menaquinone 8 => glyoxylate + Menaquinol 8  (cytosol)
   Genes: ECP03052939_RS15930 and ECP03052939_RS15920 and ECP03052939_RS15925

11. Glycolate oxidase (GLYCTO4), EC 1.1.3.15
   2-Demethylmenaquinone 8 + glycolate => 2-Demethylmenaquinol 8 + glyoxylate  (cytosol)
   Genes: ECP03052939_RS15930 and ECP03052939_RS15920 and ECP03052939_RS15925

12. lacaldehyde reductase (S-propane-1,2-diol forming) (LCARS), EC 1.1.1.77
   H+ + (S)-lactaldehyde + NADH <=> (S)-propane-1,2-diol + NAD+  (cytosol)
   Genes: ECP03052939_RS14680

13. Phosphoglycolate Phosphatase (PGLYCP), EC 3.1.3.18
   2-phosphonatoglycolate(3-) + H2O => glycolate + phosphate  (cytosol)
   Genes: ECP03052939_RS17955

14. (R,R)-tartrate carboxy-lyase (D-glycerate-forming), irreversible (TARCGLYLi)
   H+ + L-tartrate => CO2 + D-glycerate  (cytosol)
   Genes: ECP03052939_RS09810 and ECP03052939_RS09810

15. L(+)-tartrate dehydratase (TARTD), EC 4.2.1.32
   L-tartrate => H2O + Oxaloacetate  (cytosol)
   Genes: ECP03052939_RS16390 or ECP03052939_RS16385

16. tartrate dehydrogenase (TARTRDH), EC 1.1.1.93
   NAD+ + L-tartrate <=> H+ + NADH + Oxaloglycolate  (cytosol)
   Genes: ECP03052939_RS09810 and ECP03052939_RS09810

17. meso-Tartaric acid:NAD+ oxidoreductase (TARTRDH2), EC 1.1.1.93
   NAD+ + meso-Tartrate <=> H+ + NADH + Oxaloglycolate  (cytosol)
   Genes: ECP03052939_RS09810 and ECP03052939_RS09810